One subsystem of Model Exported from COBRA Toolbox (hongzhonglu/yeast_GEM_multi_omics_analysis), a genome-scale metabolic model of Saccharomyces cerevisiae S288C: 124 reactions and 21 genes.

1. glycerol-3-phosphate dehydrogenase (NAD)
   dihydroxyacetone phosphate + H+ + NADH → glycerol 3-phosphate + NAD  (cytoplasm)
   Genes: GPD1 [YDL022W] or GPD2 [YOL059W]

2. glycerol-3-phosphate dehydrogenase (NAD)
   dihydroxyacetone phosphate + H+ + NADH → glycerol 3-phosphate + NAD  (cytoplasm)
   Genes: GPD2 [YOL059W]

3. acyl dhap reductase (16:0), ER membrane
   H+ + NADPH + acylglycerone phosphate (16:0) → NADP(+) + 1-acyl-sn-glycerol 3-phosphate (16:0)  (cytoplasm)
   Genes: AYR1 [YIL124W]

4. acyl dhap reductase (16:1), ER membrane
   H+ + NADPH + acylglycerone phosphate (16:1) → NADP(+) + 1-acyl-sn-glycerol 3-phosphate (16:1)  (cytoplasm)
   Genes: AYR1 [YIL124W]

5. acyl dhap reductase (18:0), ER membrane
   H+ + NADPH + acylglycerone phosphate (18:0) → NADP(+) + 1-acyl-sn-glycerol 3-phosphate (18:0)  (cytoplasm)
   Genes: AYR1 [YIL124W]

6. acyl dhap reductase (18:1), ER membrane
   H+ + NADPH + acylglycerone phosphate (18:1) → NADP(+) + 1-acyl-sn-glycerol 3-phosphate (18:1)  (cytoplasm)
   Genes: AYR1 [YIL124W]

7. acyl dhap reductase (16:0), lipid particle
   H+ + acylglycerone phosphate (16:0) + NADPH → 1-acyl-sn-glycerol 3-phosphate (16:0) + NADP(+)  (cytoplasm)
   Genes: AYR1 [YIL124W]

8. acyl dhap reductase (16:1), lipid particle
   H+ + acylglycerone phosphate (16:1) + NADPH → 1-acyl-sn-glycerol 3-phosphate (16:1) + NADP(+)  (cytoplasm)
   Genes: AYR1 [YIL124W]

9. acyl dhap reductase (18:0), lipid particle
   H+ + acylglycerone phosphate (18:0) + NADPH → 1-acyl-sn-glycerol 3-phosphate (18:0) + NADP(+)  (cytoplasm)
   Genes: AYR1 [YIL124W]

10. acyl dhap reductase (18:1), lipid particle
   H+ + acylglycerone phosphate (18:1) + NADPH → 1-acyl-sn-glycerol 3-phosphate (18:1) + NADP(+)  (cytoplasm)
   Genes: AYR1 [YIL124W]

11. CDP-diacylglycerol synthase (1-18:0, 2-16:1), mitochondrial membrane
   CTP + H+ + phosphatidate (1-18:0, 2-16:1) ⇌ diphosphate + CDP-diacylglycerol (1-18:0, 2-16:1)  (cytoplasm)
   Genes: CDS1 [YBR029C]

12. CL synthase (1-18:0, 2-16:1, 3-16:0, 4-16:1), mitochondrial membrane
   CDP-diacylglycerol (1-18:0, 2-16:1) + phosphatidylglycerol (1-16:0, 2-16:1) → 2 H+ + CMP + cardiolipin (1-18:0, 2-16:1, 3-16:0, 4-16:1)  (cytoplasm)
   Genes: CRD1 [YDL142C]
   Note: model.S(1588,1252) curated (PR #222)

13. CL (1-18:0, 2-16:1, 3-16:0, 4-16:1) phospholipase (3-position), mitochondrial membrane
   H2O + cardiolipin (1-18:0, 2-16:1, 3-16:0, 4-16:1) → H+ + palmitate + monolysocardiolipin (1-18:0, 2-16:1, 4-16:1)  (cytoplasm)
   Genes: CLD1 [YGR110W]

14. CDP-diacylglycerol synthase (1-18:1, 2-16:1), mitochondrial membrane
   CTP + H+ + phosphatidate (1-18:1, 2-16:1) ⇌ diphosphate + CDP-diacylglycerol (1-18:1, 2-16:1)  (cytoplasm)
   Genes: CDS1 [YBR029C]

15. CDP-diacylglycerol synthase (1-16:0, 2-18:1), mitochondrial membrane
   CTP + H+ + phosphatidate (1-16:0, 2-18:1) ⇌ diphosphate + CDP-diacylglycerol (1-16:0, 2-18:1)  (cytoplasm)
   Genes: CDS1 [YBR029C]

16. phosphatidylglycerolphosphate synthase (1-16:0, 2-18:1), mitochondrial membrane
   CDP-diacylglycerol (1-16:0, 2-18:1) + glycerol 3-phosphate → CMP + 3-(3-sn-phosphatidyl)-sn-glycerol 1-phosphate (1-16:0, 2-18:1)  (cytoplasm)
   Genes: PGS1 [YCL004W]
   Note: model.S(1588,1232) curated (PR #222)

17. PGP phosphatase (1-16:0, 2-18:1), mitochondrial membrane
   3-(3-sn-phosphatidyl)-sn-glycerol 1-phosphate (1-16:0, 2-18:1) + H2O → 2 H+ + phosphate + phosphatidylglycerol (1-16:0, 2-18:1)  (cytoplasm)
   Genes: GEP4 [YHR100C]
   Note: model.S(1588,1238) curated (PR #222)

18. CL synthase (1-16:1, 2-18:1, 3-16:0, 4-18:1), mitochondrial membrane
   CDP-diacylglycerol (1-16:1, 2-18:1) + phosphatidylglycerol (1-16:0, 2-18:1) → 2 H+ + CMP + cardiolipin (1-16:1, 2-18:1, 3-16:0, 4-18:1)  (cytoplasm)
   Genes: CRD1 [YDL142C]
   Note: model.S(1588,1274) curated (PR #222)

19. PS decarboxylase (1-16:0, 2-16:1), mitochondrial membrane
   phosphatidyl-L-serine (1-16:0, 2-16:1) → carbon dioxide + phosphatidylethanolamine (1-16:0, 2-16:1)  (cytoplasm)
   Genes: PSD1 [YNL169C]
   Note: model.S(1588,1156) curated (PR #222)

20. PS decarboxylase (1-16:1, 2-16:1), mitochondrial membrane
   phosphatidyl-L-serine (1-16:1, 2-16:1) → carbon dioxide + phosphatidylethanolamine (1-16:1, 2-16:1)  (cytoplasm)
   Genes: PSD1 [YNL169C]
   Note: model.S(1588,1157) curated (PR #222)

21. PS decarboxylase (1-18:0, 2-16:1), mitochondrial membrane
   phosphatidyl-L-serine (1-18:0, 2-16:1) → carbon dioxide + phosphatidylethanolamine (1-18:0, 2-16:1)  (cytoplasm)
   Genes: PSD1 [YNL169C]
   Note: model.S(1588,1158) curated (PR #222)

22. PS decarboxylase (1-16:0, 2-18:1), mitochondrial membrane
   phosphatidyl-L-serine (1-16:0, 2-18:1) → carbon dioxide + phosphatidylethanolamine (1-16:0, 2-18:1)  (cytoplasm)
   Genes: PSD1 [YNL169C]
   Note: model.S(1588,1160) curated (PR #222)

23. DAG kinase (1-16:0, 2-16:1), ER membrane
   H+ + diglyceride (1-16:0, 2-16:1) + CTP → phosphatidate (1-16:0, 2-16:1) + CDP  (cytoplasm)
   Genes: DGK1 [YOR311C]
   Note: model.S(1281,1204) curated (PR #222)

24. CDP-diacylglycerol synthase (1-16:0, 2-16:1), ER membrane
   H+ + phosphatidate (1-16:0, 2-16:1) + CTP ⇌ diphosphate + CDP-diacylglycerol (1-16:0, 2-16:1)  (cytoplasm)
   Genes: CDS1 [YBR029C]

25. PS synthase (1-16:0, 2-16:1), ER membrane
   CDP-diacylglycerol (1-16:0, 2-16:1) + L-serine → 2 H+ + CMP + phosphatidyl-L-serine (1-16:0, 2-16:1)  (cytoplasm)
   Genes: CHO1 [YER026C]
   Note: model.S(1281,1138) curated (PR #222)

26. DAG kinase (1-16:1, 2-16:1), ER membrane
   H+ + diglyceride (1-16:1, 2-16:1) + CTP → phosphatidate (1-16:1, 2-16:1) + CDP  (cytoplasm)
   Genes: DGK1 [YOR311C]
   Note: model.S(1281,1205) curated (PR #222)

27. CDP-diacylglycerol synthase (1-16:1, 2-16:1), ER membrane
   H+ + phosphatidate (1-16:1, 2-16:1) + CTP ⇌ diphosphate + CDP-diacylglycerol (1-16:1, 2-16:1)  (cytoplasm)
   Genes: CDS1 [YBR029C]

28. PS synthase (1-16:1, 2-16:1), ER membrane
   CDP-diacylglycerol (1-16:1, 2-16:1) + L-serine → 2 H+ + CMP + phosphatidyl-L-serine (1-16:1, 2-16:1)  (cytoplasm)
   Genes: CHO1 [YER026C]
   Note: model.S(1281,1139) curated (PR #222)

29. DAG kinase (1-18:0, 2-16:1), ER membrane
   H+ + diglyceride (1-18:0, 2-16:1) + CTP → phosphatidate (1-18:0, 2-16:1) + CDP  (cytoplasm)
   Genes: DGK1 [YOR311C]
   Note: model.S(1281,1206) curated (PR #222)

30. CDP-diacylglycerol synthase (1-18:0, 2-16:1), ER membrane
   H+ + phosphatidate (1-18:0, 2-16:1) + CTP ⇌ diphosphate + CDP-diacylglycerol (1-18:0, 2-16:1)  (cytoplasm)
   Genes: CDS1 [YBR029C]

31. PS synthase (1-18:0, 2-16:1), ER membrane
   CDP-diacylglycerol (1-18:0, 2-16:1) + L-serine → 2 H+ + CMP + phosphatidyl-L-serine (1-18:0, 2-16:1)  (cytoplasm)
   Genes: CHO1 [YER026C]
   Note: model.S(1281,1140) curated (PR #222)

32. DAG kinase (1-18:1, 2-16:1), ER membrane
   H+ + diglyceride (1-18:1, 2-16:1) + CTP → phosphatidate (1-18:1, 2-16:1) + CDP  (cytoplasm)
   Genes: DGK1 [YOR311C]
   Note: model.S(1281,1207) curated (PR #222)

33. DAG kinase (1-16:0, 2-18:1), ER membrane
   H+ + diglyceride (1-16:0, 2-18:1) + CTP → phosphatidate (1-16:0, 2-18:1) + CDP  (cytoplasm)
   Genes: DGK1 [YOR311C]
   Note: model.S(1281,1208) curated (PR #222)

34. CDP-diacylglycerol synthase (1-16:0, 2-18:1), ER membrane
   H+ + phosphatidate (1-16:0, 2-18:1) + CTP ⇌ diphosphate + CDP-diacylglycerol (1-16:0, 2-18:1)  (cytoplasm)
   Genes: CDS1 [YBR029C]

35. PS synthase (1-16:0, 2-18:1), ER membrane
   CDP-diacylglycerol (1-16:0, 2-18:1) + L-serine → 2 H+ + CMP + phosphatidyl-L-serine (1-16:0, 2-18:1)  (cytoplasm)
   Genes: CHO1 [YER026C]
   Note: model.S(1281,1142) curated (PR #222)

36. DAG kinase (1-16:1, 2-18:1), ER membrane
   H+ + diglyceride (1-16:1, 2-18:1) + CTP → phosphatidate (1-16:1, 2-18:1) + CDP  (cytoplasm)
   Genes: DGK1 [YOR311C]
   Note: model.S(1281,1209) curated (PR #222)

37. DAG kinase (1-18:0, 2-18:1), ER membrane
   H+ + diglyceride (1-18:0, 2-18:1) + CTP → phosphatidate (1-18:0, 2-18:1) + CDP  (cytoplasm)
   Genes: DGK1 [YOR311C]
   Note: model.S(1281,1210) curated (PR #222)

38. CDP-diacylglycerol synthase (1-18:0, 2-18:1), ER membrane
   H+ + phosphatidate (1-18:0, 2-18:1) + CTP ⇌ diphosphate + CDP-diacylglycerol (1-18:0, 2-18:1)  (cytoplasm)
   Genes: CDS1 [YBR029C]

39. DAG kinase (1-18:1, 2-18:1), ER membrane
   H+ + diglyceride (1-18:1, 2-18:1) + CTP → phosphatidate (1-18:1, 2-18:1) + CDP  (cytoplasm)
   Genes: DGK1 [YOR311C]
   Note: model.S(1281,1211) curated (PR #222)

40. ethanolaminephosphotransferase (1-16:0, 2-16:1), ER membrane
   diglyceride (1-16:0, 2-16:1) + CDP-ethanolamine → H+ + CMP + phosphatidylethanolamine (1-16:0, 2-16:1)  (cytoplasm)
   Genes: EPT1 [YHR123W]

41. PE methyltransferase (1-16:0, 2-16:1), ER membrane
   phosphatidylethanolamine (1-16:0, 2-16:1) + S-adenosyl-L-methionine → H+ + S-adenosyl-L-homocysteine + phosphatidyl-N-methylethanolamine (1-16:0, 2-16:1)  (cytoplasm)
   Genes: CHO2 [YGR157W] or OPI3 [YJR073C]

42. phosphatidyl-N-methylethanolamine methyltransferase (1-16:0, 2-16:1), ER membrane
   S-adenosyl-L-methionine + phosphatidyl-N-methylethanolamine (1-16:0, 2-16:1) → H+ + S-adenosyl-L-homocysteine + phosphatidyl-N,N-dimethylethanolamine (1-16:0, 2-16:1)  (cytoplasm)
   Genes: OPI3 [YJR073C]

43. phosphatidyl-N,N-dimethylethanolamine methyltransferase (1-16:0, 2-16:1), ER membrane
   S-adenosyl-L-methionine + phosphatidyl-N,N-dimethylethanolamine (1-16:0, 2-16:1) → H+ + S-adenosyl-L-homocysteine + phosphatidylcholine (1-16:0, 2-16:1)  (cytoplasm)
   Genes: OPI3 [YJR073C]

44. ethanolaminephosphotransferase (1-16:1, 2-16:1), ER membrane
   diglyceride (1-16:1, 2-16:1) + CDP-ethanolamine → H+ + CMP + phosphatidylethanolamine (1-16:1, 2-16:1)  (cytoplasm)
   Genes: EPT1 [YHR123W]

45. PE methyltransferase (1-16:1, 2-16:1), ER membrane
   S-adenosyl-L-methionine + phosphatidylethanolamine (1-16:1, 2-16:1) → H+ + S-adenosyl-L-homocysteine + phosphatidyl-N-methylethanolamine (1-16:1, 2-16:1)  (cytoplasm)
   Genes: CHO2 [YGR157W] or OPI3 [YJR073C]

46. phosphatidyl-N-methylethanolamine methyltransferase (1-16:1, 2-16:1), ER membrane
   S-adenosyl-L-methionine + phosphatidyl-N-methylethanolamine (1-16:1, 2-16:1) → H+ + S-adenosyl-L-homocysteine + phosphatidyl-N,N-dimethylethanolamine (1-16:1, 2-16:1)  (cytoplasm)
   Genes: OPI3 [YJR073C]

47. phosphatidyl-N,N-dimethylethanolamine methyltransferase (1-16:1, 2-16:1), ER membrane
   S-adenosyl-L-methionine + phosphatidyl-N,N-dimethylethanolamine (1-16:1, 2-16:1) → H+ + S-adenosyl-L-homocysteine + phosphatidylcholine (1-16:1, 2-16:1)  (cytoplasm)
   Genes: OPI3 [YJR073C]

48. ethanolaminephosphotransferase (1-18:0, 2-16:1), ER membrane
   diglyceride (1-18:0, 2-16:1) + CDP-ethanolamine → H+ + CMP + phosphatidylethanolamine (1-18:0, 2-16:1)  (cytoplasm)
   Genes: EPT1 [YHR123W]

49. PE methyltransferase (1-18:0, 2-16:1), ER membrane
   S-adenosyl-L-methionine + phosphatidylethanolamine (1-18:0, 2-16:1) → H+ + S-adenosyl-L-homocysteine + phosphatidyl-N-methylethanolamine (1-18:0, 2-16:1)  (cytoplasm)
   Genes: CHO2 [YGR157W] or OPI3 [YJR073C]

50. phosphatidyl-N-methylethanolamine methyltransferase (1-18:0, 2-16:1), ER membrane
   S-adenosyl-L-methionine + phosphatidyl-N-methylethanolamine (1-18:0, 2-16:1) → H+ + S-adenosyl-L-homocysteine + phosphatidyl-N,N-dimethylethanolamine (1-18:0, 2-16:1)  (cytoplasm)
   Genes: OPI3 [YJR073C]

51. phosphatidyl-N,N-dimethylethanolamine methyltransferase (1-18:0, 2-16:1), ER membrane
   S-adenosyl-L-methionine + phosphatidyl-N,N-dimethylethanolamine (1-18:0, 2-16:1) → H+ + S-adenosyl-L-homocysteine + phosphatidylcholine (1-18:0, 2-16:1)  (cytoplasm)
   Genes: OPI3 [YJR073C]

52. ethanolaminephosphotransferase (1-18:1, 2-16:1), ER membrane
   diglyceride (1-18:1, 2-16:1) + CDP-ethanolamine → H+ + CMP + phosphatidylethanolamine (1-18:1, 2-16:1)  (cytoplasm)
   Genes: EPT1 [YHR123W]

53. PE methyltransferase (1-18:1, 2-16:1), ER membrane
   S-adenosyl-L-methionine + phosphatidylethanolamine (1-18:1, 2-16:1) → H+ + S-adenosyl-L-homocysteine + phosphatidyl-N-methylethanolamine (1-18:1, 2-16:1)  (cytoplasm)
   Genes: CHO2 [YGR157W] or OPI3 [YJR073C]

54. ethanolaminephosphotransferase (1-16:0, 2-18:1), ER membrane
   diglyceride (1-16:0, 2-18:1) + CDP-ethanolamine → H+ + CMP + phosphatidylethanolamine (1-16:0, 2-18:1)  (cytoplasm)
   Genes: EPT1 [YHR123W]

55. PE methyltransferase (1-16:0, 2-18:1), ER membrane
   S-adenosyl-L-methionine + phosphatidylethanolamine (1-16:0, 2-18:1) → H+ + S-adenosyl-L-homocysteine + phosphatidyl-N-methylethanolamine (1-16:0, 2-18:1)  (cytoplasm)
   Genes: CHO2 [YGR157W] or OPI3 [YJR073C]

56. phosphatidyl-N-methylethanolamine methyltransferase (1-16:0, 2-18:1), ER membrane
   S-adenosyl-L-methionine + phosphatidyl-N-methylethanolamine (1-16:0, 2-18:1) → H+ + S-adenosyl-L-homocysteine + phosphatidyl-N,N-dimethylethanolamine (1-16:0, 2-18:1)  (cytoplasm)
   Genes: OPI3 [YJR073C]

57. phosphatidyl-N,N-dimethylethanolamine methyltransferase (1-16:0, 2-18:1), ER membrane
   S-adenosyl-L-methionine + phosphatidyl-N,N-dimethylethanolamine (1-16:0, 2-18:1) → H+ + S-adenosyl-L-homocysteine + phosphatidylcholine (1-16:0, 2-18:1)  (cytoplasm)
   Genes: OPI3 [YJR073C]

58. ethanolaminephosphotransferase (1-16:1, 2-18:1), ER membrane
   diglyceride (1-16:1, 2-18:1) + CDP-ethanolamine → H+ + CMP + phosphatidylethanolamine (1-16:1, 2-18:1)  (cytoplasm)
   Genes: EPT1 [YHR123W]

59. PE methyltransferase (1-16:1, 2-18:1), ER membrane
   S-adenosyl-L-methionine + phosphatidylethanolamine (1-16:1, 2-18:1) → H+ + S-adenosyl-L-homocysteine + phosphatidyl-N-methylethanolamine (1-16:1, 2-18:1)  (cytoplasm)
   Genes: CHO2 [YGR157W] or OPI3 [YJR073C]

60. phosphatidyl-N-methylethanolamine methyltransferase (1-16:1, 2-18:1), ER membrane
   S-adenosyl-L-methionine + phosphatidyl-N-methylethanolamine (1-16:1, 2-18:1) → H+ + S-adenosyl-L-homocysteine + phosphatidyl-N,N-dimethylethanolamine (1-16:1, 2-18:1)  (cytoplasm)
   Genes: OPI3 [YJR073C]

61. phosphatidyl-N,N-dimethylethanolamine methyltransferase (1-16:1, 2-18:1), ER membrane
   S-adenosyl-L-methionine + phosphatidyl-N,N-dimethylethanolamine (1-16:1, 2-18:1) → H+ + S-adenosyl-L-homocysteine + phosphatidylcholine (1-16:1, 2-18:1)  (cytoplasm)
   Genes: OPI3 [YJR073C]

62. ethanolaminephosphotransferase (1-18:0, 2-18:1), ER membrane
   diglyceride (1-18:0, 2-18:1) + CDP-ethanolamine → H+ + CMP + phosphatidylethanolamine (1-18:0, 2-18:1)  (cytoplasm)
   Genes: EPT1 [YHR123W]

63. PE methyltransferase (1-18:0, 2-18:1), ER membrane
   S-adenosyl-L-methionine + phosphatidylethanolamine (1-18:0, 2-18:1) → H+ + S-adenosyl-L-homocysteine + phosphatidyl-N-methylethanolamine (1-18:0, 2-18:1)  (cytoplasm)
   Genes: CHO2 [YGR157W] or OPI3 [YJR073C]

64. ethanolaminephosphotransferase (1-18:1, 2-18:1), ER membrane
   diglyceride (1-18:1, 2-18:1) + CDP-ethanolamine → H+ + CMP + phosphatidylethanolamine (1-18:1, 2-18:1)  (cytoplasm)
   Genes: EPT1 [YHR123W]

65. PE methyltransferase (1-18:1, 2-18:1), ER membrane
   S-adenosyl-L-methionine + phosphatidylethanolamine (1-18:1, 2-18:1) → H+ + S-adenosyl-L-homocysteine + phosphatidyl-N-methylethanolamine (1-18:1, 2-18:1)  (cytoplasm)
   Genes: CHO2 [YGR157W] or OPI3 [YJR073C]

66. cholinephosphotransferase (1-16:0, 2-16:1), ER membrane
   diglyceride (1-16:0, 2-16:1) + CDP-choline → H+ + CMP + phosphatidylcholine (1-16:0, 2-16:1)  (cytoplasm)
   Genes: EPT1 [YHR123W] or CPT1 [YNL130C]

67. cholinephosphotransferase (1-16:1, 2-16:1), ER membrane
   diglyceride (1-16:1, 2-16:1) + CDP-choline → H+ + CMP + phosphatidylcholine (1-16:1, 2-16:1)  (cytoplasm)
   Genes: EPT1 [YHR123W] or CPT1 [YNL130C]

68. cholinephosphotransferase (1-18:0, 2-16:1), ER membrane
   diglyceride (1-18:0, 2-16:1) + CDP-choline → H+ + CMP + phosphatidylcholine (1-18:0, 2-16:1)  (cytoplasm)
   Genes: EPT1 [YHR123W] or CPT1 [YNL130C]

69. cholinephosphotransferase (1-18:1, 2-16:1), ER membrane
   diglyceride (1-18:1, 2-16:1) + CDP-choline → H+ + CMP + phosphatidylcholine (1-18:1, 2-16:1)  (cytoplasm)
   Genes: EPT1 [YHR123W] or CPT1 [YNL130C]

70. cholinephosphotransferase (1-16:0, 2-18:1), ER membrane
   diglyceride (1-16:0, 2-18:1) + CDP-choline → H+ + CMP + phosphatidylcholine (1-16:0, 2-18:1)  (cytoplasm)
   Genes: EPT1 [YHR123W] or CPT1 [YNL130C]

71. cholinephosphotransferase (1-16:1, 2-18:1), ER membrane
   diglyceride (1-16:1, 2-18:1) + CDP-choline → H+ + CMP + phosphatidylcholine (1-16:1, 2-18:1)  (cytoplasm)
   Genes: EPT1 [YHR123W] or CPT1 [YNL130C]

72. cholinephosphotransferase (1-18:0, 2-18:1), ER membrane
   diglyceride (1-18:0, 2-18:1) + CDP-choline → H+ + CMP + phosphatidylcholine (1-18:0, 2-18:1)  (cytoplasm)
   Genes: EPT1 [YHR123W] or CPT1 [YNL130C]

73. cholinephosphotransferase (1-18:1, 2-18:1), ER membrane
   diglyceride (1-18:1, 2-18:1) + CDP-choline → H+ + CMP + phosphatidylcholine (1-18:1, 2-18:1)  (cytoplasm)
   Genes: EPT1 [YHR123W] or CPT1 [YNL130C]

74. CL synthase (1-16:0, 2-16:1, 3-16:0, 4-16:1), mitochondrial membrane
   CDP-diacylglycerol (1-16:0, 2-16:1) + phosphatidylglycerol (1-16:0, 2-16:1) → 2 H+ + CMP + cardiolipin (1-16:0, 2-16:1, 3-16:0, 4-16:1)  (cytoplasm)
   Genes: CRD1 [YDL142C]
   Note: model.S(1588,1240) curated (PR #222)

75. CL (1-16:0, 2-16:1, 3-16:0, 4-16:1) phospholipase (3-position), mitochondrial membrane
   H2O + cardiolipin (1-16:0, 2-16:1, 3-16:0, 4-16:1) → H+ + palmitate + monolysocardiolipin (1-16:0, 2-16:1, 4-16:1)  (cytoplasm)
   Genes: CLD1 [YGR110W]

76. CL (1-16:0, 2-16:1, 3-18:0, 4-16:1) phospholipase (1-position), mitochondrial membrane
   H2O + cardiolipin (1-16:0, 2-16:1, 3-18:0, 4-16:1) → H+ + palmitate + monolysocardiolipin (2-16:1, 3-18:0, 4-16:1)  (cytoplasm)
   Genes: CLD1 [YGR110W]

77. MLCL (2-16:1, 3-18:0, 4-16:1):PC (1-18:0, 2-18:1) acyltransferase, mitochondrial membrane
   monolysocardiolipin (2-16:1, 3-18:0, 4-16:1) + phosphatidylcholine (1-18:0, 2-18:1) ⇌ cardiolipin (1-18:1, 2-16:1, 3-18:0, 4-16:1) + 1-acylglycerophosphocholine (18:0)  (cytoplasm)
   Genes: TAZ1 [YPR140W]

78. MLCL (2-16:1, 3-18:1, 4-16:1):PC (1-18:0, 2-16:1) acyltransferase, mitochondrial membrane
   monolysocardiolipin (2-16:1, 3-18:1, 4-16:1) + phosphatidylcholine (1-18:0, 2-16:1) ⇌ cardiolipin (1-16:1, 2-16:1, 3-18:1, 4-16:1) + 1-acylglycerophosphocholine (18:0)  (cytoplasm)
   Genes: TAZ1 [YPR140W]

79. MLCL (1-16:0, 2-18:1, 4-16:1):PC (1-18:0, 2-18:1) acyltransferase, mitochondrial membrane
   monolysocardiolipin (1-16:0, 2-18:1, 4-16:1) + phosphatidylcholine (1-18:0, 2-18:1) ⇌ cardiolipin (1-16:0, 2-18:1, 3-18:1, 4-16:1) + 1-acylglycerophosphocholine (18:0)  (cytoplasm)
   Genes: TAZ1 [YPR140W]

80. CL (1-16:0, 2-18:1, 3-18:1, 4-16:1) phospholipase (1-position), mitochondrial membrane
   H2O + cardiolipin (1-16:0, 2-18:1, 3-18:1, 4-16:1) → H+ + palmitate + monolysocardiolipin (2-18:1, 3-18:1, 4-16:1)  (cytoplasm)
   Genes: CLD1 [YGR110W]

81. MLCL (2-18:1, 3-18:1, 4-16:1):PC (1-18:1, 2-16:1) acyltransferase, mitochondrial membrane
   monolysocardiolipin (2-18:1, 3-18:1, 4-16:1) + phosphatidylcholine (1-18:1, 2-16:1) ⇌ cardiolipin (1-16:1, 2-18:1, 3-18:1, 4-16:1) + 1-acylglycerophosphocholine (18:1)  (cytoplasm)
   Genes: TAZ1 [YPR140W]

82. MLCL (2-16:1, 3-16:0, 4-16:1):PC (1-18:1, 2-16:1) acyltransferase, mitochondrial membrane
   monolysocardiolipin (2-16:1, 3-16:0, 4-16:1) + phosphatidylcholine (1-18:1, 2-16:1) ⇌ cardiolipin (1-16:1, 2-16:1, 3-16:0, 4-16:1) + 1-acylglycerophosphocholine (18:1)  (cytoplasm)
   Genes: TAZ1 [YPR140W]

83. CL (1-16:1, 2-16:1, 3-16:0, 4-16:1) phospholipase (3-position), mitochondrial membrane
   H2O + cardiolipin (1-16:1, 2-16:1, 3-16:0, 4-16:1) → H+ + palmitate + monolysocardiolipin (1-16:1, 2-16:1, 4-16:1)  (cytoplasm)
   Genes: CLD1 [YGR110W]

84. MLCL (2-16:1, 3-16:0, 4-16:1):PC (1-18:1, 2-18:1) acyltransferase, mitochondrial membrane
   monolysocardiolipin (2-16:1, 3-16:0, 4-16:1) + phosphatidylcholine (1-18:1, 2-18:1) ⇌ cardiolipin (1-18:1, 2-16:1, 3-16:0, 4-16:1) + 1-acylglycerophosphocholine (18:1)  (cytoplasm)
   Genes: TAZ1 [YPR140W]

85. lysoPC acyltransferase (1-18:1, 2-16:1), mitochondrial membrane
   1-acylglycerophosphocholine (18:1) + palmitoleoyl-CoA(4-) → phosphatidylcholine (1-18:1, 2-16:1) + coenzyme A  (cytoplasm)

86. lysoPC acyltransferase (1-18:1, 2-18:1), mitochondrial membrane
   1-acylglycerophosphocholine (18:1) + oleoyl-CoA → phosphatidylcholine (1-18:1, 2-18:1) + coenzyme A  (cytoplasm)

87. lysoPC acyltransferase (1-18:0, 2-16:1), mitochondrial membrane
   1-acylglycerophosphocholine (18:0) + palmitoleoyl-CoA(4-) → phosphatidylcholine (1-18:0, 2-16:1) + coenzyme A  (cytoplasm)

88. lysoPC acyltransferase (1-18:0, 2-18:1), mitochondrial membrane
   1-acylglycerophosphocholine (18:0) + oleoyl-CoA → phosphatidylcholine (1-18:0, 2-18:1) + coenzyme A  (cytoplasm)

89. CL (1-16:0, 2-18:1, 3-16:0, 4-16:1) phospholipase (3-position), mitochondrial membrane
   H2O + cardiolipin (1-16:0, 2-18:1, 3-16:0, 4-16:1) → H+ + palmitate + monolysocardiolipin (1-16:0, 2-18:1, 4-16:1)  (cytoplasm)
   Genes: CLD1 [YGR110W]

90. CL (1-16:0, 2-18:1, 3-16:0, 4-18:1) phospholipase (3-position), mitochondrial membrane
   H2O + cardiolipin (1-16:0, 2-18:1, 3-16:0, 4-18:1) → H+ + palmitate + monolysocardiolipin (1-16:0, 2-18:1, 4-18:1)  (cytoplasm)
   Genes: CLD1 [YGR110W]

91. LPC phospholipase B (18:1), ER membrane
   H2O + 1-acylglycerophosphocholine (18:1) → H+ + oleate + sn-glycero-3-phosphocholine  (cytoplasm)
   Genes: NTE1 [YML059C]

92. PS phospholipase B (1-16:0, 2-16:1), cell envelope
   H2O + phosphatidyl-L-serine (1-16:0, 2-16:1) → H+ + palmitoleate + 1-acylglycerophosphoserine (16:0)  (cytoplasm)
   Genes: PLB2 [YMR006C] or PLB3 [YOL011W]

93. LPS phospholipase B (16:0), cell envelope
   H2O + 1-acylglycerophosphoserine (16:0) → H+ + palmitate + sn-glycero-3-phosphoserine  (cytoplasm)
   Genes: PLB2 [YMR006C] or PLB3 [YOL011W]

94. PS phospholipase B (1-16:1, 2-16:1), cell envelope
   H2O + phosphatidyl-L-serine (1-16:1, 2-16:1) → H+ + palmitoleate + 1-acylglycerophosphoserine (16:1)  (cytoplasm)
   Genes: PLB2 [YMR006C] or PLB3 [YOL011W]

95. LPS phospholipase B (16:1), cell envelope
   H2O + 1-acylglycerophosphoserine (16:1) → H+ + palmitoleate + sn-glycero-3-phosphoserine  (cytoplasm)
   Genes: PLB2 [YMR006C] or PLB3 [YOL011W]

96. PS phospholipase B (1-18:0, 2-16:1), cell envelope
   H2O + phosphatidyl-L-serine (1-18:0, 2-16:1) → H+ + palmitoleate + 1-acylglycerophosphoserine (18:0)  (cytoplasm)
   Genes: PLB2 [YMR006C] or PLB3 [YOL011W]

97. LPS phospholipase B (18:0), cell envelope
   H2O + 1-acylglycerophosphoserine (18:0) → H+ + stearate + sn-glycero-3-phosphoserine  (cytoplasm)
   Genes: PLB2 [YMR006C] or PLB3 [YOL011W]

98. PS phospholipase B (1-18:1, 2-16:1), cell envelope
   H2O + phosphatidyl-L-serine (1-18:1, 2-16:1) → H+ + palmitoleate + 1-acylglycerophosphoserine (18:1)  (cytoplasm)
   Genes: PLB2 [YMR006C] or PLB3 [YOL011W]

99. LPS phospholipase B (18:1), cell envelope
   H2O + 1-acylglycerophosphoserine (18:1) → H+ + oleate + sn-glycero-3-phosphoserine  (cytoplasm)
   Genes: PLB2 [YMR006C] or PLB3 [YOL011W]

100. PS phospholipase B (1-16:0, 2-18:1), cell envelope
   H2O + phosphatidyl-L-serine (1-16:0, 2-18:1) → H+ + oleate + 1-acylglycerophosphoserine (16:0)  (cytoplasm)
   Genes: PLB2 [YMR006C] or PLB3 [YOL011W]

101. PS phospholipase B (1-16:1, 2-18:1), cell envelope
   H2O + phosphatidyl-L-serine (1-16:1, 2-18:1) → H+ + oleate + 1-acylglycerophosphoserine (16:1)  (cytoplasm)
   Genes: PLB2 [YMR006C] or PLB3 [YOL011W]

102. PS phospholipase B (1-18:0, 2-18:1), cell envelope
   H2O + phosphatidyl-L-serine (1-18:0, 2-18:1) → H+ + oleate + 1-acylglycerophosphoserine (18:0)  (cytoplasm)
   Genes: PLB2 [YMR006C] or PLB3 [YOL011W]

103. PS phospholipase B (1-18:1, 2-18:1), cell envelope
   H2O + phosphatidyl-L-serine (1-18:1, 2-18:1) → H+ + oleate + 1-acylglycerophosphoserine (18:1)  (cytoplasm)
   Genes: PLB2 [YMR006C] or PLB3 [YOL011W]

104. PI phospholipase B (1-16:0, 2-16:1), cell envelope
   1-phosphatidyl-1D-myo-inositol (1-16:0, 2-16:1) + H2O → H+ + palmitoleate + 1-acylglycerophosphoinositol (16:0)  (cytoplasm)
   Genes: PLB3 [YOL011W]

105. LPI phospholipase B (16:0), cell envelope
   H2O + 1-acylglycerophosphoinositol (16:0) → 2 H+ + palmitate + 1-(sn-glycero-3-phospho)-1D-myo-inositol  (cytoplasm)
   Genes: PLB3 [YOL011W]
   Note: model.S(600,1752) curated (PR #222)

106. PI phospholipase B (1-16:1, 2-16:1), cell envelope
   1-phosphatidyl-1D-myo-inositol (1-16:1, 2-16:1) + H2O → H+ + palmitoleate + 1-acylglycerophosphoinositol (16:1)  (cytoplasm)
   Genes: PLB3 [YOL011W]

107. LPI phospholipase B (16:1), cell envelope
   H2O + 1-acylglycerophosphoinositol (16:1) → 2 H+ + palmitoleate + 1-(sn-glycero-3-phospho)-1D-myo-inositol  (cytoplasm)
   Genes: PLB3 [YOL011W]
   Note: model.S(600,1753) curated (PR #222)

108. PI phospholipase B (1-18:0, 2-16:1), cell envelope
   1-phosphatidyl-1D-myo-inositol (1-18:0, 2-16:1) + H2O → H+ + palmitoleate + 1-acylglycerophosphoinositol (18:0)  (cytoplasm)
   Genes: PLB3 [YOL011W]

109. LPI phospholipase B (18:0), cell envelope
   H2O + 1-acylglycerophosphoinositol (18:0) → 2 H+ + stearate + 1-(sn-glycero-3-phospho)-1D-myo-inositol  (cytoplasm)
   Genes: PLB3 [YOL011W]
   Note: model.S(600,1754) curated (PR #222)

110. PI phospholipase B (1-18:1, 2-16:1), cell envelope
   1-phosphatidyl-1D-myo-inositol (1-18:1, 2-16:1) + H2O → H+ + palmitoleate + 1-acylglycerophosphoinositol (18:1)  (cytoplasm)
   Genes: PLB3 [YOL011W]

111. LPI phospholipase B (18:1), cell envelope
   H2O + 1-acylglycerophosphoinositol (18:1) → 2 H+ + oleate + 1-(sn-glycero-3-phospho)-1D-myo-inositol  (cytoplasm)
   Genes: PLB3 [YOL011W]
   Note: model.S(600,1755) curated (PR #222)

112. PI phospholipase B (1-16:0, 2-18:1), cell envelope
   1-phosphatidyl-1D-myo-inositol (1-16:0, 2-18:1) + H2O → H+ + oleate + 1-acylglycerophosphoinositol (16:0)  (cytoplasm)
   Genes: PLB3 [YOL011W]

113. PI phospholipase B (1-16:1, 2-18:1), cell envelope
   1-phosphatidyl-1D-myo-inositol (1-16:1, 2-18:1) + H2O → H+ + oleate + 1-acylglycerophosphoinositol (16:1)  (cytoplasm)
   Genes: PLB3 [YOL011W]

114. PI phospholipase B (1-18:0, 2-18:1), cell envelope
   1-phosphatidyl-1D-myo-inositol (1-18:0, 2-18:1) + H2O → H+ + oleate + 1-acylglycerophosphoinositol (18:0)  (cytoplasm)
   Genes: PLB3 [YOL011W]

115. PI phospholipase B (1-18:1, 2-18:1), cell envelope
   1-phosphatidyl-1D-myo-inositol (1-18:1, 2-18:1) + H2O → H+ + oleate + 1-acylglycerophosphoinositol (18:1)  (cytoplasm)
   Genes: PLB3 [YOL011W]

116. PG phospholipase C (1-18:1, 2-16:1), mitochondrial membrane
   H2O + phosphatidylglycerol (1-18:1, 2-16:1) → 2 H+ + glycerol 3-phosphate + diglyceride (1-18:1, 2-16:1)  (cytoplasm)
   Genes: PGC1 [YPL206C]
   Note: model.S(1588,1775) curated (PR #222)

117. PG phospholipase C (1-16:1, 2-18:1), mitochondrial membrane
   H2O + phosphatidylglycerol (1-16:1, 2-18:1) → 2 H+ + glycerol 3-phosphate + diglyceride (1-16:1, 2-18:1)  (cytoplasm)
   Genes: PGC1 [YPL206C]
   Note: model.S(1588,1777) curated (PR #222)

118. PC phospholipase D (1-18:0, 2-18:1), cell envelope
   H+ + H2O + phosphatidylcholine (1-18:0, 2-18:1) → choline + phosphatidate (1-18:0, 2-18:1)  (cytoplasm)
   Genes: SPO14 [YKR031C]
   Note: model.S(600,1784) curated (PR #222)

119. MLCL (2-16:1, 3-16:1, 4-16:1):PC (1-16:1, 2-16:1) acyltransferase, mitochondrial membrane
   monolysocardiolipin (2-16:1, 3-16:1, 4-16:1) + phosphatidylcholine (1-16:1, 2-16:1) ⇌ cardiolipin (1-16:1, 2-16:1, 3-16:1, 4-16:1) + 1-acylglycerophosphocholine (16:1)  (cytoplasm)
   Genes: TAZ1 [YPR140W]

120. lysoPC acyltransferase (1-16:1, 2-16:1), mitochondrial membrane
   1-acylglycerophosphocholine (16:1) + palmitoleoyl-CoA(4-) → phosphatidylcholine (1-16:1, 2-16:1) + coenzyme A  (cytoplasm)

121. lysoPC acyltransferase (1-16:1, 2-18:1), mitochondrial membrane
   1-acylglycerophosphocholine (16:1) + oleoyl-CoA → phosphatidylcholine (1-16:1, 2-18:1) + coenzyme A  (cytoplasm)

122. MLCL (2-16:1, 3-16:0, 4-18:1):PC (1-16:0, 2-18:1) acyltransferase, mitochondrial membrane
   monolysocardiolipin (2-16:1, 3-16:0, 4-18:1) + phosphatidylcholine (1-16:0, 2-18:1) ⇌ cardiolipin (1-18:1, 2-16:1, 3-16:0, 4-18:1) + 1-acylglycerophosphocholine (16:0)  (cytoplasm)
   Genes: TAZ1 [YPR140W]

123. lysoPC acyltransferase (1-16:0, 2-16:1), mitochondrial membrane
   1-acylglycerophosphocholine (16:0) + palmitoleoyl-CoA(4-) → phosphatidylcholine (1-16:0, 2-16:1) + coenzyme A  (cytoplasm)

124. lysoPC acyltransferase (1-16:0, 2-18:1), mitochondrial membrane
   1-acylglycerophosphocholine (16:0) + oleoyl-CoA → phosphatidylcholine (1-16:0, 2-18:1) + coenzyme A  (cytoplasm)

Subsystem: Glycerophospholipid metabolism